One subsystem of CA (cumbof/muODE), a genome-scale metabolic model of an organism or community that the file does not name: 7 reactions and 2 genes.

- 2-Oxoglutarate + L-Leucine <=> L-Glutamate + 4MOP in the cytosol. L-Leucine:2-oxoglutarate aminotransferase (EC 2.6.1.42), encoded by AAVN02000007_1_38.
- 2-Oxoglutarate + L-Valine <=> L-Glutamate + 3-Methyl-2-oxobutanoate in the cytosol. L-Valine:2-oxoglutarate aminotransferase (EC 2.6.1.42), encoded by AAVN02000007_1_38.
- 2-Oxoglutarate + L-Isoleucine <=> L-Glutamate + 3MOP in the cytosol. L-Isoleucine:2-oxoglutarate aminotransferase (EC 2.6.1.42), encoded by AAVN02000007_1_38.
- 2,3-Dihydroxy-isovalerate => H2O + 3-Methyl-2-oxobutanoate in the cytosol. 2,3-Dihydroxy-3-methylbutanoate hydro-lyase (EC 4.2.1.9), encoded by AAVN02000002_1_291.
- 2,3-Dihydroxy-3-methylvalerate => H2O + 3MOP in the cytosol. (R)-2,3-Dihydroxy-3-methylpentanoate hydro-lyase (EC 4.2.1.9), encoded by AAVN02000002_1_291.
- 2,3-Dihydroxy-3-methylvalerate => H2O + (R)-2-Oxo-3-methylpentanoate in the cytosol. dihydroxy-acid dehydratase (2,3-dihydroxy-3-methylpentanoate) (EC 4.2.1.9), encoded by AAVN02000002_1_291.
- (2R)-2,3-dihydroxy-3-methylbutanoate => H2O + 3-Methyl-2-oxobutanoate in the cytosol. (R)-2,3-Dihydroxy-3-methylbutanoate hydro-lyase (EC 4.2.1.9), encoded by AAVN02000002_1_291.

Subsystem: L-valine biosynthesis